One subsystem of Lactobacillus rhamnosus strain P4 (Tjmoutinho/Lactobacillus), a genome-scale metabolic model of Lacticaseibacillus rhamnosus: 3 reactions and 5 genes.
The model file names no subsystems; reactions are grouped by the subsystem or pathway that their identifiers have in BiGG, VMH, KEGG or MetaCyc, so a group may be only a fragment of its pathway.

reaction | equation | compartment | EC | gene rule | PMID
glycerol:NAD+ 2-oxidoreductase | NAD + Glycerol <-> NADH + H+ + Glycerone | cytosol | 1.1.1.6 | 47715_._330_._peg_._531 or 47715_._330_._peg_._531 | -
ATP:glycerol 3-phosphotransferase | ATP + Glycerol <-> ADP + H+ + Glycerol-3-phosphate | cytosol | 2.7.1.30 | 47715_._330_._peg_._108 or 47715_._330_._peg_._2390 | -
Glycerol:NAD+ oxidoreductase | NAD + Glycerol <-> NADH + H+ + D-Glyceraldehyde | cytosol | 1.1.1.-, 1.1.1.1, 1.1.1.21 | 47715_._330_._peg_._227 or 47715_._330_._peg_._937 | -

Subsystem: Glycerolipid metabolism